Purine and Pyrimidine Biosynthesis in Escherichia coli str. K-12 substr. MG1655
Subsystem of m9-EX_pyr_e5.0-EX_ura_e6.67Context_Model (extrevaro/e-merlin), a genome-scale metabolic model of Escherichia coli str. K-12 substr. MG1655. It holds 6 reactions and 5 genes.
The model file names no subsystems; reactions are grouped by the subsystem or pathway that their identifiers have in BiGG, VMH, KEGG or MetaCyc, so a group may be only a fragment of its pathway.

1. Phosphoribosylaminoimidazolecarboxamide formyltransferase (AICART), EC 2.1.2.3
   10-Formyltetrahydrofolate + 5-Amino-1-(5-Phospho-D-ribosyl)imidazole-4-carboxamide ⇌ 5-Formamido-1-(5-phospho-D-ribosyl)imidazole-4-carboxamide + 5,6,7,8-Tetrahydrofolate  (cytosol)
   Genes: purH

2. IMP cyclohydrolase (IMPC), EC 2.1.2.3, 3.5.4.10
   H2O + IMP C10H11N4O8P ⇌ 5-Formamido-1-(5-phospho-D-ribosyl)imidazole-4-carboxamide  (cytosol)
   Genes: purH

3. Adenylosuccinate synthase (ADSS), EC 6.3.4.4
   L-Aspartate + GTP C10H12N5O14P3 + IMP C10H11N4O8P → N6-(1,2-Dicarboxyethyl)-AMP + GDP C10H12N5O11P2 + 2 H+ + Phosphate  (cytosol)
   Genes: purA

4. IMP dehydrogenase (IMPD), EC 1.1.1.205
   H2O + IMP C10H11N4O8P + NAD+ → H+ + NADH + Xanthosine 5'-phosphate  (cytosol)
   Genes: guaB

5. GMP synthase (GMPS2), EC 6.3.5.2
   ATP C10H12N5O13P3 + L-Glutamine + H2O + Xanthosine 5'-phosphate → AMP C10H12N5O7P + L-Glutamate + GMP C10H12N5O8P + 2 H+ + Diphosphate  (cytosol)
   Genes: guaA

6. Orotate phosphoribosyltransferase (ORPT), EC 2.4.2.10
   Orotidine 5'-phosphate + Diphosphate ⇌ Orotate C5H3N2O4 + 5-Phospho-alpha-D-ribose 1-diphosphate  (cytosol)
   Genes: pyrE